Fatty acid biosynthesis in Thalassolituus oleivorans MIL-1
Subsystem of KBase model GCF_000355675.1, a genome-scale metabolic model of Thalassolituus oleivorans MIL-1. It holds 29 reactions and 15 genes.
The model file names no subsystems; reactions are grouped by the subsystem or pathway that their identifiers have in BiGG, VMH, KEGG or MetaCyc, so a group may be only a fragment of its pathway.

1. biotin-carboxyl-carrier-protein:carbon-dioxide ligase (ADP-forming), EC 6.3.4.14
   ATP + H2CO3 + Holo-[carboxylase] <-> ADP + Phosphate + H+ + Carboxybiotin-carboxyl-carrier protein  (cytosol)
   Genes: TOL_RS07115 and birA
   KEGG R04385

2. Dodecanoyl-[acyl-carrier protein]:malonyl-CoA C-acyltransferase(decarboxylating, oxoacyl- and enoyl-reducing), EC 1.3.1.9, 2.3.1.86
   NADH + 2 H+ + (2E)-Dodecenoyl-[acp] -> NAD + Dodecanoyl-ACP  (cytosol)
   Genes: TOL_RS08910
   KEGG R04724

3. dodecanoyl-[acyl-carrier-protein]:malonyl-[acyl-carrier-protein] C-acyltransferase (decarboxylating), EC 2.3.1.179, 2.3.1.180, 2.3.1.41
   Dodecanoyl-ACP + Malonyl-acyl-carrierprotein- -> CO2 + 3-oxotetradecanoyl-acp + ACP  (cytosol)
   Genes: (TOL_RS09590 and TOL_RS13165) or fabB
   KEGG R04726

4. (3R)-3-Hydroxytetradecanoyl-[acyl-carrier-protein]:NADP+ oxidoreductase, EC 1.1.1.100, 2.3.1.85, 2.3.1.86
   NADP + HMA <-> NADPH + 3-oxotetradecanoyl-acp  (cytosol)
   Genes: TOL_RS05990 and TOL_RS03455 and fabG
   KEGG R04566

5. [Acyl-carrier-protein] acetyltransferase
   CoA + H+ + hexadecanoyl-acp <-> Palmitoyl-CoA + ACP  (cytosol)
   Genes: fabD

6. Malonyl-CoA:[acyl-carrier-protein] S-malonyltransferase, EC 2.3.1.39, 2.3.1.85, 2.3.1.86
   H+ + Malonyl-CoA + ACP <-> CoA + Malonyl-acyl-carrierprotein-  (cytosol)
   Genes: fabD
   KEGG R01626

7. butyryl-[acyl-carrier protein]:malonyl-[acyl-carrier-protein] C-acyltransferase (decarboxylating), EC 2.3.1.179, 2.3.1.180, 2.3.1.41
   Butyryl-ACP + Malonyl-acyl-carrierprotein- -> CO2 + 3-Oxohexanoyl-[acp] + ACP  (cytosol)
   Genes: (TOL_RS09590 and TOL_RS13165) or fabB
   KEGG R04952

8. (3R)-3-Hydroxyhexanoyl-[acyl-carrier-protein]:NADP+ oxidoreductase, EC 1.1.1.100, 2.3.1.85, 2.3.1.86
   NADP + D-3-Hydroxyhexanoyl-[acp] <-> NADPH + 3-Oxohexanoyl-[acp]  (cytosol)
   Genes: TOL_RS05990 and fabG and TOL_RS03455
   KEGG R04953

9. acetyl-CoA:[acyl-carrier-protein] S-acetyltransferase, EC 2.3.1.179, 2.3.1.180, 2.3.1.38
   Acetyl-CoA + ACP <-> CoA + Acetyl-ACP  (cytosol)
   Genes: TOL_RS09590 and TOL_RS13165
   KEGG R01624

10. Acyl-[acyl-carrier-protein]:malonyl-[acyl-carrier-protein] C-acyltransferase (decarboxylating), EC 2.3.1.179, 2.3.1.180, 2.3.1.41
   Malonyl-acyl-carrierprotein- + Acetyl-ACP -> CO2 + Acetoacetyl-ACP + ACP  (cytosol)
   Genes: (TOL_RS09590 and TOL_RS13165) or fabB
   KEGG R04355

11. (3R)-3-Hydroxybutanoyl-[acyl-carrier protein]:NADP+ oxidoreductase, EC 1.1.1.100, 2.3.1.85, 2.3.1.86
   NADP + (R)-3-Hydroxybutanoyl-[acyl-carrier protein] <-> NADPH + Acetoacetyl-ACP  (cytosol)
   Genes: TOL_RS05990 and TOL_RS03455 and fabG
   KEGG R04533

12. fatty-acyl-ACP synthase (n-C14:0ACP), mitochondrial
   H2O + 2 NADP + CO2 + Myristoyl-ACP + ACP -> 2 NADPH + 2 H+ + Dodecanoyl-ACP + Malonyl-acyl-carrierprotein-  (cytosol)

13. hexanoyl-[acyl-carrier protein]:malonyl-[acyl-carrier-protein] C-acyltransferase (decarboxylating), EC 2.3.1.179, 2.3.1.180, 2.3.1.41
   H+ + Hexanoyl-ACP + Malonyl-acyl-carrierprotein- -> CO2 + 3-oxooctanoyl-acp + ACP  (cytosol)
   Genes: (TOL_RS09590 and TOL_RS13165) or fabB
   KEGG R04957

14. (3R)-3-Hydroxyoctanoyl-[acyl-carrier-protein]:NADP+ oxidoreductase, EC 1.1.1.100, 2.3.1.85, 2.3.1.86
   NADP + (R)-3-Hydroxyoctanoyl-[acyl-carrier protein] <-> NADPH + H+ + 3-oxooctanoyl-acp  (cytosol)
   Genes: TOL_RS05990 and TOL_RS03455 and fabG
   KEGG R04536

15. Decanoyl-[acyl-carrier protein]:malonyl-[acyl-carrier-protein] C-acyltransferase (decarboxylating), EC 2.3.1.179, 2.3.1.180, 2.3.1.41
   Decanoyl-ACP + Malonyl-acyl-carrierprotein- -> CO2 + 3-oxododecanoyl-acp + ACP  (cytosol)
   Genes: (TOL_RS09590 and TOL_RS13165) or fabB
   KEGG R04963

16. (3R)-3-Hydroxydodecanoyl-[acyl-carrier-protein]:NADP+ oxidoreductase, EC 1.1.1.100, 2.3.1.85, 2.3.1.86
   NADP + D-3-Hydroxydodecanoyl-[acp] <-> NADPH + 3-oxododecanoyl-acp  (cytosol)
   Genes: TOL_RS05990 and TOL_RS03455 and fabG
   KEGG R04964

17. Tetradecanoyl-[acyl-carrier protein]:malonyl-[acyl-carrier-protein] C-acyltransferase (decarboxylating), EC 2.3.1.179, 2.3.1.180, 2.3.1.41
   Myristoyl-ACP + Malonyl-acyl-carrierprotein- -> CO2 + 3-oxohexadecanoyl-acp + ACP  (cytosol)
   Genes: (TOL_RS09590 and TOL_RS13165) or fabB
   KEGG R04968

18. (3R)-3-Hydroxypalmitoyl-[acyl-carrier-protein]:NADP+ oxidoreductase, EC 1.1.1.100, 2.3.1.85, 2.3.1.86
   NADP + R-3-hydroxypalmitoyl-acyl-carrierprotein- <-> NADPH + 3-oxohexadecanoyl-acp  (cytosol)
   Genes: TOL_RS05990 and TOL_RS03455 and fabG
   KEGG R04543

19. Octanoyl-[acyl-carrier protein]:malonyl-[acyl-carrier-protein] C-acyltransferase (decarboxylating), EC 2.3.1.179, 2.3.1.180, 2.3.1.41
   Octanoyl-ACP + Malonyl-acyl-carrierprotein- -> CO2 + 3-oxodecanoyl-acp + ACP  (cytosol)
   Genes: (TOL_RS09590 and TOL_RS13165) or fabB
   KEGG R04960

20. (3R)-3-Hydroxydecanoyl-[acyl-carrier-protein]:NADP+ oxidoreductase, EC 1.1.1.100, 2.3.1.85, 2.3.1.86
   NADP + (R)-3-Hydroxydecanoyl-[acyl-carrier protein] <-> NADPH + H+ + 3-oxodecanoyl-acp  (cytosol)
   Genes: TOL_RS05990 and TOL_RS03455 and fabG
   KEGG R04534

21. Decanoyl-[acyl-carrier protein]:malonyl-CoA C-acyltransferase(decarboxylating, oxoacyl- and enoyl-reducing), EC 1.3.1.9, 2.3.1.86
   NADH + 2 H+ + (2E)-Decenoyl-[acp] -> NAD + Decanoyl-ACP  (cytosol)
   Genes: TOL_RS08910
   KEGG R04961

22. Butyryl-[acyl-carrier protein]:malonyl-CoA C-acyltransferase(decarboxylating, oxoacyl- and enoyl-reducing), EC 1.3.1.9, 2.3.1.86
   NADH + 2 H+ + But-2-enoyl-[acyl-carrier protein] -> NAD + Butyryl-ACP  (cytosol)
   Genes: TOL_RS08910
   KEGG R04429

23. rxn07579, EC 1.3.1.-, 1.3.1.9
   NADH + H+ + (2E)-Octadecenoyl-[acp] <-> NAD + Stearoyl-[acyl-carrier protein]  (cytosol)
   Genes: TOL_RS08910
   KEGG R07765

24. fatty-acid--CoA ligase (hexadecenoate), peroxisomal
   ATP + CoA + hexadecenoate -> PPi + AMP + Hexadecenoyl-CoA  (cytosol)
   Genes: TOL_RS10655 and TOL_RS02545 and TOL_RS10400 and TOL_RS09825 and TOL_RS07745

25. Octanoyl-[acyl-carrier protein]:malonyl-CoA C-acyltransferase(decarboxylating, oxoacyl- and enoyl-reducing), EC 1.3.1.9, 2.3.1.86
   NADH + H+ + (2E)-Octenoyl-[acp] -> NAD + Octanoyl-ACP  (cytosol)
   Genes: TOL_RS08910
   KEGG R04958

26. Palmitate:CoA ligase (AMP-forming), EC 6.2.1.3
   ATP + CoA + Palmitate -> PPi + AMP + H+ + Palmitoyl-CoA  (cytosol)
   Genes: TOL_RS10655 and TOL_RS02545 and TOL_RS10400 and TOL_RS09825 and TOL_RS07745
   KEGG R01280

27. Hexadecanoyl-[acyl-carrier protein]:malonyl-CoA C-acyltransferase(decarboxylating, oxoacyl- and enoyl-reducing), EC 1.3.1.9, 2.3.1.86
   NADH + H+ + (2E)-Hexadecenoyl-[acp] -> NAD + hexadecanoyl-acp  (cytosol)
   Genes: TOL_RS08910
   KEGG R04969

28. Tetradecanoyl-[acyl-carrier protein]:malonyl-CoA C-acyltransferase(decarboxylating, oxoacyl- and enoyl-reducing), EC 1.3.1.9, 2.3.1.86
   NADH + 2 H+ + (2E)-Tetradecenoyl-[acp] -> NAD + Myristoyl-ACP  (cytosol)
   Genes: TOL_RS08910
   KEGG R04966

29. Hexanoyl-[acyl-carrier protein]:malonyl-CoA C-acyltransferase(decarboxylating, oxoacyl- and enoyl-reducing), EC 1.3.1.9, 2.3.1.86
   NADH + H+ + (2E)-Hexenoyl-[acp] -> NAD + Hexanoyl-ACP  (cytosol)
   Genes: TOL_RS08910
   KEGG R04955

Genes: TOL_RS09590, TOL_RS13165, fabB, TOL_RS07115, birA, TOL_RS08910, fabD, TOL_RS05990, TOL_RS03455, fabG, TOL_RS10655, TOL_RS02545, TOL_RS10400, TOL_RS09825, TOL_RS07745